De Novo Triacylglycerol Biosynthesis TG(22:1(13Z)/18:1(9Z)/18:3(6Z,9Z,12Z)) (SMP0023542, PW024417)

Organism: Homo sapiens
Category: Metabolic

Summary
A triglyceride (TG, triacylglycerol, TAG, or triacylglyceride) is an ester derived from glycerol and three fatty acids. Triglycerides are the main constituents of body fat in humans and other animals, as well as vegetable fat. They are also present in the blood to enable the bidirectional transference of adipose fat and blood glucose from the liver, and are a major component of human skin oils. (Wikipedia) De novo biosynthesis of triglycerides is also known as the phosphatidic acid pathway, and it is mainly associated with the liver and adipose tissue. All membrane-localized enzymes are coloured dark green in the image. First, dihydroxyacetone phosphate (or glycerone phosphate) from glycolysis is used by the cytosolic enzyme glycerol-3-phosphate dehydrogenase [NAD(+)] to synthesize sn-glycerol 3-phosphate. Second, the mitochondrial outer membrane enzyme glycerol-3-phosphate acyltransferase esterifies an acyl-group to the sn-1 position of sn-glycerol 3-phosphate to form 1-acyl-sn-glycerol 3-phosphate (lysophosphatidic acid or LPA). The next three steps are localized to the endoplasmic reticulum membrane. The enzyme 1-acyl-sn-glycerol-3-phosphate acyltransferase converts LPA into phosphatidic acid (1,2-diacyl-sn-glycerol 3-phosphate) by esterifying an acyl-group to the sn-2 position of the glycerol backbone. Next, magnesium-dependent phosphatidate phosphatase catalyzes the conversion of phosphatidic acid into diacylglycerol. Last, the enzyme diacylglycerol O-acyltransferase synthesizes triacylglycerol from diacylglycerol and a fatty acyl-CoA.

Proteins
Glycerol-3-phosphate acyltransferase 1, mitochondrial (GPAM, Q9HCL2); Glycerol-3-phosphate dehydrogenase [NAD(+)], cytoplasmic (GPD1, P21695); 1-acyl-sn-glycerol-3-phosphate acyltransferase alpha (AGPAT1, Q99943); Diacylglycerol O-acyltransferase 1 (DGAT1, O75907); Phosphatidate phosphatase LPIN1 (LPIN1, Q14693)

Metabolites
Coenzyme A; DG(22:1(13Z)/18:1(9Z)/0:0); Dihydroxyacetone phosphate; Erucoyl-CoA; Glycerol 3-phosphate; Hydrogen Ion; LPA(22:1(13Z)/0:0); NAD; NADH; Oleoyl-CoA; PA(22:1(13Z)/18:1(9Z)); Phosphate; TG(22:1(13Z)/18:1(9Z)/18:3(6Z,9Z,12Z)); Water; gamma-Linolenoyl-CoA

Reactions and transport
1. NADH + Dihydroxyacetone phosphate + Hydrogen Ion => NAD + Glycerol 3-phosphate; catalyst: Glycerol-3-phosphate dehydrogenase [NAD(+)], cytoplasmic (GPD1)
2. Glycerol 3-phosphate + Erucoyl-CoA => Coenzyme A + LPA(22:1(13Z)/0:0); catalyst: Glycerol-3-phosphate acyltransferase 1, mitochondrial (GPAM)
3. LPA(22:1(13Z)/0:0) + Oleoyl-CoA => Coenzyme A + PA(22:1(13Z)/18:1(9Z)); catalyst: 1-acyl-sn-glycerol-3-phosphate acyltransferase alpha (AGPAT1)
4. Water + PA(22:1(13Z)/18:1(9Z)) => DG(22:1(13Z)/18:1(9Z)/0:0) + Phosphate; catalyst: Phosphatidate phosphatase LPIN1 (LPIN1)
5. DG(22:1(13Z)/18:1(9Z)/0:0) + gamma-Linolenoyl-CoA => Coenzyme A + TG(22:1(13Z)/18:1(9Z)/18:3(6Z,9Z,12Z)); catalyst: Diacylglycerol O-acyltransferase 1 (DGAT1)

Linked pathways
Glycolysis via Dihydroxyacetone phosphate

References
PMID 18238778, PMID 21873652, PMID 16214399, PMID 8944226, PMID 24549054, PMID 7772607, PMID 14702039, PMID 17974005